One subsystem of AGORA2 Lactobacillus jensenii SJ 7A US, a genome-scale metabolic model of Lactobacillus jensenii SJ 7A US, version 2.01: 15 reactions and 13 genes.
Reactions are grouped by the subsystem they have in other AGORA2 strains.

reaction | equation | compartment | EC | gene rule | PMID
5-Formyltetrahydrofolate:L-glutamate N-formiminotransferase | 5-formyltetrahydrofolate(2-) + L-glutamate ⇌ H+ + N-Formyl-L-glutamate + 5,6,7,8-Tetrahydrofolate | cytoplasm | - | fmt [WP_006588399.1] or HMPREF0527_RS00580 | -
Dihydrofolate Reductase | 7,8-Dihydrofolate + H+ + NADPH ⇌ NADP+ + 5,6,7,8-Tetrahydrofolate | cytoplasm | 1.5.1.3 | 575607.3.23_12.peg | -
TetrahydrofolateL-glutamate gamma-ligase (ADP-forming) | ATP + L-glutamate + 5,6,7,8-Tetrahydrofolate → ADP + H+ + phosphate + Tetrahydrofolyl-[Glu](2) | cytoplasm | 6.3.2.17 | 575607.3.640_11_19.peg | -
Formate-Tetrahydrofolate Ligase | ATP + Formate + 5,6,7,8-Tetrahydrofolate → 10-Formyltetrahydrofolate + ADP + phosphate | cytoplasm | 6.3.2.17 | BUE77_RS05025 [WP_006584685.1] or HMPREF0527_RS02865 | -
Folylpolyglutamate Synthetase (10Fthf) | 10-Formyltetrahydrofolate + ATP + 4 L-glutamate → 10-formyltetrahydrofolate-[Glu](5) + ADP + 3 H2O + H+ + phosphate | cytoplasm | 6.3.2.17 | HMPREF0527_RS03690 and HMPREF0527_RS03690 | -
formyltetrahydrofolate deformylase | 10-Formyltetrahydrofolate + H2O → Formate + H+ + 5,6,7,8-Tetrahydrofolate | cytoplasm | 3.5.1.10 | - | -
Glutamate formiminotransferase (EC 2.1.2.5) @ Glutamate formyltransferase | 5-Formiminotetrahydrofolate + L-glutamate ⇌ N-Formimidoyl-L-glutamate + H+ + 5,6,7,8-Tetrahydrofolate | cytoplasm | 2.1.2.5 | fmt [WP_006588399.1] or HMPREF0527_RS00580 | -
Methenyltetrahydrofolate Cyclohydrolase | H2O + 5,10-Methenyltetrahydrofolate ⇌ 10-Formyltetrahydrofolate + H+ | cytoplasm | 3.5.4.9 | HMPREF0527_RS02865 or BUE77_RS05025 [WP_006584685.1] or (HMPREF0527_RS00630 and HMPREF0527_RS00630) | -
alkaline phosphatase (Dihydroneopterin) | 7,8-dihydroneopterin 3-triphosphate(4-) + 3 H2O → Dihydroneopterin + 2 H+ + 3 phosphate | cytoplasm | 3.1.3.1 | BUE77_RS05585 [WP_006588067.1] or BUE77_RS06140 [WP_006584484.1] | -
Meso-diaminopimelate D-dehydrogenase | meso-2,6-Diaminoheptanedioate + H2O + NADP+ ⇌ H+ + L-2-Amino-6-oxopimelate + NADPH + Ammonium | cytoplasm | 1.4.1.16 | - | -
dihydrofolate synthase | ATP + Dihydropteroate + L-glutamate → ADP + 7,8-Dihydrofolate + H+ + phosphate | cytoplasm | 6.3.2.12 | 575607.3.640_11_19.peg | -
dihydrofolate reductase | 7,8-Dihydrofolate + NADP+ ⇌ Folate + NADPH | cytoplasm | 1.5.1.3 | HMPREF0527_RS00115 | -
5-Formethyltetrahydrofolate Cyclo-Ligase | 5-formyltetrahydrofolate(2-) + ATP → ADP + 5,10-Methenyltetrahydrofolate + phosphate | cytoplasm | 6.3.3.2 | BUE77_RS06285 [WP_006587801.1] or HMPREF0527_RS07845 | -
Methylenetetrahydrofolate Dehydrogenase (NADP) | 5,10-Methylenetetrahydrofolate + NADP+ ⇌ 5,10-Methenyltetrahydrofolate + NADPH | cytoplasm | 1.5.1.5 | HMPREF0527_RS00630 and HMPREF0527_RS00630 | -
methylenetetrahydrofolate reductase NADPH2 | 5-Methyltetrahydrofolate + NADP+ ⇌ 2 H+ + 5,10-Methylenetetrahydrofolate + NADPH | cytoplasm | 1.5.1.20 | - | -

Subsystem: Folate metabolism